. (ModelSEED/MicrobiomeNotebooks): methanofuran biosynthesis
Organism: Alistipes putredinis DSM 17216
6 reactions.
The model file names no subsystems; reactions are grouped by the subsystem or pathway that their identifiers have in BiGG, VMH, KEGG or MetaCyc, so a group may be only a fragment of its pathway.

- 2 Glyceraldehyde3-phosphate => (4-formyl-2-furyl)methyl phosphate + 2 H2O + Phosphate in the cytosol. rxn43971_c0 (EC 4.2.3.153), no gene assigned.
- L-Alanine + (4-formyl-2-furyl)methyl phosphate => 2-methylamine-furan phosphate + Pyruvate in the cytosol. rxn47122_c0 (EC 2.6.1.108), no gene assigned.
- ATP + H+ + 2-methylamine-furan phosphate => 5-(aminomethyl)-3-furanmethanol diphosphate + ADP in the cytosol. rxn48557_c0 (EC 2.7.4.31), no gene assigned.
- (2S)-2-azaniumyl-5-{[2-(4-hydroxyphenyl)ethyl]amino}-5-oxopentanoate + 5-(aminomethyl)-3-furanmethanol diphosphate => PPi + H+ + (2S)-2-azaniumyl-5-{[2-(4-{[5-(azaniumylmethyl)furan-3-yl]methoxy}phenyl)ethyl]amino}-5-oxopentanoate in the cytosol. rxn41725_c0 (EC 2.5.1.131), no gene assigned.
- (2S)-2-azaniumyl-5-{[2-(4-{[5-(azaniumylmethyl)furan-3-yl]methoxy}phenyl)ethyl]amino}-5-oxopentanoate + 2 L-Glutamate => 2 H2O + methanofuran b in the cytosol. rxn42902_c0, no gene assigned.
- ATP + L-Glutamate + Tyramine => (2S)-2-azaniumyl-5-{[2-(4-hydroxyphenyl)ethyl]amino}-5-oxopentanoate + ADP + Phosphate + H+ in the cytosol. rxn47516_c0 (EC 6.3.4.24), no gene assigned.